NP_bin_42_pep (JianfengLiu1/Biohydrogen_GEMs_iMeta): Murein Recycling
Organism: an organism or community that the file does not name
7 reactions and 3 genes.
The model file names no subsystems; reactions are grouped by the subsystem or pathway that their identifiers have in BiGG, VMH, KEGG or MetaCyc, so a group may be only a fragment of its pathway.

reaction | equation | compartment | EC | gene rule | PMID
D-alanine-D-alanine dipeptidase | D-Alanyl-D-alanine + H2O -> 2 D-Alanine | cytosol | 3.4.13.22 | NP_bin_42_GM000035 | -
Murein D,D-endopeptidase (murein4px4p) (periplasm) | H2O + Two disacharide linked murein units, tetrapeptide corsslinked tetrapeptide (A2pm->D-ala) (middle of chain) -> Two linked disacharide tetrapeptide murein units (uncrosslinked, middle of chain) | periplasm | - | - | -
Murein lytic transglycosylase (murein4p4p) (periplasm) | Two linked disacharide tetrapeptide murein units (uncrosslinked, middle of chain) -> 2 N-Acetyl-D-glucosamine(anhydrous)N-Acetylmuramyl-tetrapeptide | periplasm | - | - | -
N-Acetyl-D-glucosamine(anhydrous)N-Acetylmuramyl-tetrapeptide L,D-carboxypeptidase (periplasmic) | N-Acetyl-D-glucosamine(anhydrous)N-Acetylmuramyl-tetrapeptide + H2O -> D-Alanine + N-Acetyl-D-glucosamine(anhydrous)N-Acetylmuramyl-tripeptide | periplasm | - | - | -
N-Acetyl-D-glucosamine(anhydrous)N-Acetylmuramyl-tripeptide amidase (periplasm) | N-Acetyl-D-glucosamine(anhydrous)N-Acetylmuramyl-tripeptide + H2O -> L-alanine-D-glutamate-meso-2,6-diaminoheptanedioate + N-Acetyl-D-glucosamine(anhydrous)N-Acetylmuramic acid | periplasm | - | - | -
Tripeptide (LalaDgluMdap) transport via ABC system (periplasm) | L-alanine-D-glutamate-meso-2,6-diaminoheptanedioate [periplasm] + ATP [cytosol] + H2O [cytosol] -> L-alanine-D-glutamate-meso-2,6-diaminoheptanedioate [cytosol] + ADP [cytosol] + H+ [cytosol] + Phosphate [cytosol] | several | - | NP_bin_42_GM002412 or (NP_bin_42_GM002412 and NP_bin_42_GM002414) | -
UDP-N-acetylmuramate:L-alanyl-gamma-D-glutamyl-meso-diaminopimelate ligase | L-alanine-D-glutamate-meso-2,6-diaminoheptanedioate + ATP + UDP-N-acetylmuramate -> ADP + H+ + Phosphate + UDP-N-acetylmuramoyl-L-alanyl-D-gamma-glutamyl-meso-2,6-diaminopimelate | cytosol | - | - | -

Genes: NP_bin_42_GM002412, NP_bin_42_GM002414, NP_bin_42_GM000035